One subsystem of Genome-scale model of Yarrowia lipolytica W29 (yhong075-sketch/iyali26_gem), a genome-scale metabolic model of Yarrowia lipolytica: 5 reactions.

- complex sphingolipid [Golgi apparatus] <-> complex sphingolipid [cytoplasm]. complex sphingolipid transport, no gene assigned.
- GDP [Golgi apparatus] <-> GDP [cytoplasm]. GDP transport, no gene assigned. Rhea 76219, 76220; MetaNetX MNXR188105.
- GDP-alpha-D-mannose [cytoplasm] <-> GDP-alpha-D-mannose [Golgi apparatus]. GDP-alpha-D-mannose transport, no gene assigned. MetaNetX MNXR131177.
- H+_p+1 [Golgi apparatus] -> H+_p+1 [cytoplasm]. H+ diffusion, no gene assigned. MetaNetX MNXR02.
- H2O [cytoplasm] <-> H2O [Golgi apparatus]. water diffusion, no gene assigned.

Subsystem: Transport, Golgi